Draft network from paer: Reactions with no subsystem (part 4 of 4)
Organism: Ralstonia pseudosolanacearum GMI1000
711 reactions and 509 genes.

- D-Glucose 1-phosphate <-> D-Glucose 6-phosphate in the cytosol. phosphoglucomutase, encoded by RSc0691.
- FAD + 2-Methylpropanoyl-CoA -> FADH2 + 2-Methylprop-2-enoyl-CoA in the cytosol. 2-Methylpropanoyl-CoA:(acceptor) 2,3-oxidoreductase, encoded by RSc2020.
- H2O + 2-Methylprop-2-enoyl-CoA -> (S)-3-Hydroxyisobutyryl-CoA in the cytosol. (S)-3-Hydroxyisobutyryl-CoA hydro-lyase, encoded by (no_ortholog) or (no_ortholog) or (RSc1298) or (RSc0267) or (no_ortholog).
- (S)-3-Hydroxyisobutyryl-CoA + H2O -> CoA + (S)-3-Hydroxyisobutyrate in the cytosol. (S)-3-Hydroxyisobutyryl-CoA hydrolase, no gene assigned.
- NAD+ + (S)-3-Hydroxyisobutyrate <-> NADH + H+ + (S)-Methylmalonate semialdehyde in the cytosol. 3-Hydroxy-2-methylpropanoate:NAD+ oxidoreductase, encoded by (no_ortholog) or (no_ortholog) or (RSp0649) or (no_ortholog) or (no_ortholog) or (no_ortholog) or (RSc1759) or (RSc2534).
- NAD+ + H2O + (S)-Methylmalonate semialdehyde -> Methylmalonate + NADH + H+ in the cytosol. (S)-Methylmalonate semialdehyde:NAD+ oxidoreductase, encoded by (RSp0229) or (RSc1456) or (no_ortholog) or (no_ortholog) or (RSc3128) or (RSc2110) or (no_ortholog) or (RSp1591).
- (S)-Methylmalonate semialdehyde + NAD+ + CoA -> NADH + H+ + CO2 + Propanoyl-CoA in the cytosol. (S)-Methylmalonate semialdehyde:NAD+ oxidoreductase(CoA-propanoylating), encoded by (RSp1055) or (no_ortholog) or (RSp0650).
- HCO3- + Propanoyl-CoA + ATP -> H+ + Orthophosphate + ADP + (S)-2-Methyl-3-oxopropanoyl-CoA in the cytosol. Propanoyl-CoA:carbon-dioxide ligase (ADP-forming), encoded by (RSc1169 and RSc1980) or (RSc0265) or (RSc0269).
- FAD + Propanoyl-CoA + 4 H+ <-> Propenoyl-CoA + FADH2 in the cytosol. Propanoyl-CoA:(acceptor) 2,3-oxidoreductase, encoded by RSc2020.
- 3-Hydroxypropionyl-CoA <-> H2O + Propenoyl-CoA in the cytosol. 3-Hydroxypropionyl-CoA hydro-lyase, encoded by (no_ortholog) or (no_ortholog) or (RSc1298) or (RSc0267) or (no_ortholog).
- Propinol adenylate + CoA <-> Propanoyl-CoA + 2 H+ + AMP in the cytosol. Propinol adenylate:CoA ligase (AMP-forming), encoded by (RSc1952) or (no_ortholog) or (RSc1518) or (RSp1265).
- ATP + H+ + Sulfate -> Pyrophosphate + Adenylylsulfate in the cytosol. ATP:sulfate adenylyltransferase, encoded by RSc2422 and RSc2421.
- ATP + Adenylylsulfate -> ADP + 3'-Phosphoadenylyl sulfate + H+ in the cytosol. ATP:adenylylsulfate 3'-phosphotransferase, encoded by (RSc2421) or (RSp0166).
- Imidazole-4-acetaldehyde + NAD+ + H2O -> Imidazole-4-acetate + NADH + H+ in the cytosol. Imidazole acetaldehyde:NAD+ oxidoreductase, encoded by (RSp0229) or (RSc1456) or (no_ortholog) or (no_ortholog) or (RSc3128) or (RSc2110) or (no_ortholog) or (RSp1591).
- D-Glutamine + H2O -> NH4+ + D-Glutamate in the cytosol. D-Glutamine amidohydrolase, encoded by (RSc1306) or (RSp1143).
- NAD+ + H2O + Indole-3-acetaldehyde -> NADH + Indole-3-acetate + H+ in the cytosol. Indole-3-acetaldehyde:NAD+ oxidoreductase, encoded by (RSp0229) or (RSc1456) or (no_ortholog) or (no_ortholog) or (RSc3128) or (RSc2110) or (no_ortholog) or (RSp1591).
- (R)-2,3-Dihydroxy-3-methylbutanoate -> H2O + 3-Methyl-2-oxobutanoate in the cytosol. (R)-2,3-Dihydroxy-3-methylbutanoate hydro-lyase, encoded by RSc2412.
- NADP+ + 6-Hydroxyhexanoate -> NADPH + H+ + Adipate semialdehyde in the cytosol. 6-Hydroxyhexanoate:NADP+ oxidoreductase, encoded by RSp1124.
- O-Phospho-4-hydroxy-L-threonine + NAD+ + H+ -> NADH + 3-Amino-2-oxopropyl phosphate + CO2 in the cytosol. 4-(phosphonooxy)threonine:NAD oxidoreductase, encoded by RSc0517.
- 3,4-Dihydroxyphenylethyleneglycol + NAD+ <-> 3,4-Dihydroxymandelaldehyde + NADH + H+ in the cytosol. 3,4-Dihydroxyphenylethyleneglycol:NAD+ oxidoreductase, encoded by (RSp0229) or (RSc1456) or (no_ortholog) or (no_ortholog) or (RSc3128) or (RSc2110) or (no_ortholog) or (RSp1591).
- FAD + Lauroyl-CoA -> 2-trans-Dodecenoyl-CoA + FADH2 in the cytosol. Lauroyl-CoA:(acceptor) 2,3-oxidoreductase, encoded by (RSc0537) or (RSc2020) or (RSp0652).
- (S)-3-Hydroxydodecanoyl-CoA <-> 2-trans-Dodecenoyl-CoA + H2O in the cytosol. (S)-3-Hydroxydodecanoyl-CoA hydro-lyase, encoded by (no_ortholog) or (no_ortholog) or (RSc1298) or (RSc0267) or (no_ortholog).
- Ubiquinone-8 + FADH2 <-> FAD + Ubiquinol-8 in the cytosol. succinate dehyrdogenase, encoded by (RSc1996) or (RSc1995) or (RSc1993) or (RSc1994).
- H2O + 1,3-Diaminopropane + Oxygen -> NH4+ + H2O2 + H+ + beta-Aminopropion aldehyde in the cytosol. 1,3-Diaminopropane:oxygen oxidoreductase (deaminating)(copper-containing), no gene assigned.
- NAD+ + beta-Aminopropion aldehyde + H2O -> NADH + beta-Alanine + H+ in the cytosol. beta-Aminopropion aldehyde:NAD+ oxidoreductase, encoded by (RSp0229) or (RSc1456) or (no_ortholog) or (no_ortholog) or (RSc3128) or (RSc2110) or (no_ortholog) or (RSp1591).
- Perillyl aldehyde + H2O + NAD+ -> H+ + NADH + Perillic acid in the cytosol. Aldehyde:NAD+ oxidoreductase, encoded by (RSp0229) or (RSc1456) or (no_ortholog) or (no_ortholog) or (RSc3128) or (RSc2110) or (no_ortholog) or (RSp1591).
- ATP + D-Xylulose -> D-Xylulose 5-phosphate + H+ + ADP in the cytosol. ATP:D-xylulose 5-phosphotransferase, encoded by RSc2128.
- N-Succinyl-LL-2,6-diaminoheptanedioate + H2O -> LL-2,6-Diaminoheptanedioate + Succinate in the cytosol. N-Succinyl-LL-2,6-diaminoheptanedioate amidohydrolase, encoded by RSc1390.
- LL-2,6-Diaminoheptanedioate <-> meso-2,6-Diaminoheptanedioate in the cytosol. LL-2,6-Diaminoheptanedioate 2-epimerase, encoded by RSc0137.
- H+ + meso-2,6-Diaminoheptanedioate -> L-Lysine + CO2 in the cytosol. meso-2,6-Diaminoheptanedioate carboxy-lyase, encoded by RSc2979.
- L-Lysine + H+ -> Cadaverine + CO2 in the cytosol. L-Lysine carboxy-lyase, encoded by RSc2365.
- Cadaverine + Oxygen -> H2O2 + NH4+ + H+ + Piperideine in the cytosol. Diamine oxidase, no gene assigned.
- Piperideine + 2 H2O -> 5-Aminopentanoate in the cytosol. delta-aminovalerate synthesis, no gene assigned.
- L-Lysine <-> D-Lysine in the cytosol. L-Lysine racemase, no gene assigned.
- ATP + GTP -> H+ + AMP + Guanosine 3'-diphosphate 5'-triphosphate in the cytosol. ATP:GTP 3'-pyrophosphotransferase, encoded by RSc1576.
- H2O + Guanosine 3'-diphosphate 5'-triphosphate <-> Orthophosphate + H+ + Guanosine 3',5'-bis(diphosphate) in the cytosol. Guanosine 3'-diphosphate 5'-triphosphate 5'-phosphohydrolase, encoded by RSc1537.
- H2O + Guanosine 3',5'-bis(diphosphate) <-> GDP + Pyrophosphate in the cytosol. Guanosine-3',5'-bis(diphosphate) 3'-pyrophosphohydrolase, encoded by RSc2153.
- (S)-Hydroxydecanoyl-CoA + NAD+ <-> H+ + 3-Oxodecanoyl-CoA + NADH in the cytosol. (S)-Hydroxydecanoyl-CoA:NAD+ oxidoreductase, encoded by (no_ortholog) or (no_ortholog) or (RSc1759) or (RSc2534).
- NAD+ + (S)-3-Hydroxydodecanoyl-CoA <-> NADH + H+ + 3-Oxododecanoyl-CoA in the cytosol. (S)-3-Hydroxydodecanoyl-CoA:NAD+ oxidoreductase, encoded by (no_ortholog) or (no_ortholog) or (RSc1759) or (RSc2534).
- (S)-3-Hydroxyhexadecanoyl-CoA + NAD+ <-> 3-Oxopalmitoyl-CoA + H+ + NADH in the cytosol. (S)-3-Hydroxyhexadecanoyl-CoA:NAD+ oxidoreductase, encoded by (no_ortholog) or (no_ortholog) or (RSc1759) or (RSc2534).
- (S)-3-Hydroxyhexadecanoyl-CoA <-> H2O + trans-Hexadec-2-enoyl-CoA in the cytosol. (S)-3-Hydroxyhexadecanoyl-CoA hydro-lyase, encoded by (no_ortholog) or (no_ortholog) or (RSc1298) or (RSc0267) or (no_ortholog).
- ATP + D-Tagatose 6-phosphate -> ADP + H+ + D-Tagatose 1,6-bisphosphate in the cytosol. ATP:D-tagatose-6-phosphate 1-phosphotransferase, encoded by RSc2862.
- FAD + Butanoyl-CoA -> FADH2 + Crotonoyl-CoA in the cytosol. Butanoyl-CoA:oxygen 2-oxidoreductase, encoded by (RSc0537) or (RSc2020) or (RSp0652).
- 2 H+ + NADP+ + Isocitrate <-> Oxalosuccinate + NADPH in the cytosol. Isocitrate:NADP+ oxidoreductase (decarboxylating), encoded by no_ortholog and RSc2490.
- 4-Trimethylammoniobutanal + NAD+ + H2O -> NADH + 4-Trimethylammoniobutanoate + H+ in the cytosol. 4-Trimethylammoniobutanal:NAD+ oxidoreductase, encoded by (RSp0229) or (RSc1456) or (no_ortholog) or (no_ortholog) or (RSc3128) or (RSc2110) or (no_ortholog) or (RSp1591).
- 1D-myo-Inositol 3-phosphate + H2O -> Orthophosphate + 2 H+ + myo-Inositol in the cytosol. 1D-myo-Inositol 3-phosphate phosphahydrolase, encoded by RSc1160.
- H2O + 1L-myo-Inositol 1-phosphate -> myo-Inositol + Orthophosphate in the cytosol. myo-Inositol 1-phosphate phosphahydrolase, encoded by RSc1160.
- myo-Inositol 4-phosphate + H2O -> 2 H+ + myo-Inositol + Orthophosphate in the cytosol. myo-Inositol 4-phosphate phosphahydrolase, encoded by RSc1160.
- ATP + AMP <-> 2 ADP in the cytosol. adenylate kinase, encoded by RSc2533.
- 4 H+ + Uroporphyrinogen III -> 4 CO2 + Coproporphyrinogen III in the cytosol. Uroporphyrinogen-III carboxy-lyase, encoded by RSc3303.
- Coproporphyrinogen III + Oxygen + 2 H+ -> Protoporphyrinogen IX + 2 CO2 + 2 H2O in the cytosol. Coproporphyrinogen:oxygen oxidoreductase(decarboxylating), encoded by RSc2192.
- L-Pipecolate + Oxygen -> 2,3,4,5-Tetrahydropyridine-2-carboxylate + H2O2 in the cytosol. L-Pipecolate:oxygen 1,6-oxidoreductase, encoded by RSc3407.
- 2,3,4,5-Tetrahydropyridine-2-carboxylate + H2O <-> L-2-Aminoadipate 6-semialdehyde in the cytosol. 2,3,4,5-Tetrahydropyridine-2-carboxylate + H2O >=<L-2-Aminoadipate 6-semialdehyde, no gene assigned.
- H2O + L-2-Aminoadipate 6-semialdehyde + NAD+ -> H+ + NADH + L-2-Aminoadipate in the cytosol. L-2-Aminoadipate-6-semialdehyde:NAD+ 6-oxidoreductase, encoded by (RSp0229) or (RSc1456) or (no_ortholog) or (no_ortholog) or (RSc3128) or (RSc2110) or (no_ortholog) or (RSp1591).
- H2O + (R)-S-Lactoylglutathione -> (R)-Lactate + Glutathione + H+ in the cytosol. S-(2-Hydroxyacyl)glutathione hydrolase, encoded by RSc1515.
- ATP + D-Gluconic acid -> 6-Phospho-D-gluconate + H+ + ADP in the cytosol. ATP:D-Gluconate 6-phosphotransferase, encoded by RSc0441.
- FAD + D-Gluconic acid -> FADH2 + 2-Dehydro-D-gluconate in the cytosol. D-Gluconate:(acceptor) 2-oxidoreductase, encoded by no_ortholog and RSp0904 and RSc0772.
- ATP + 2-Dehydro-D-gluconate -> ADP + H+ + 6-Phospho-2-dehydro-D-gluconate in the cytosol. 2-keto-gluconokinase, encoded by RSp1184.
- NADPH + 6-Phospho-2-dehydro-D-gluconate + H+ -> NADP+ + 6-Phospho-D-gluconate in the cytosol. 2-Keto-gluconate-6-phosphate hydrogenase, encoded by RSc1034.
- Arsenate ion + glutaredoxin (reduced) <-> Arsenite + glutaredoxin (disulfide) in the cytosol. arsenate reductase, encoded by (RSp1128) or (RSc3271).
- 3 H2O + GTP -> 2 H+ + Formate + 2,5-Diamino-6-hydroxy-4-(5'-phosphoribosylamino)-pyrimidine + Pyrophosphate in the cytosol. GTP cyclohydrolase II (25drapp), encoded by (no_ortholog) or (RSc0713).
- 2,5-Diamino-6-hydroxy-4-(5'-phosphoribosylamino)-pyrimidine + H2O + H+ -> 5-Amino-6-(5'-phosphoribosylamino)uracil + NH4+ in the cytosol. DHPPDA2, encoded by RSc0715.
- 5-Amino-6-(5'-phosphoribosylamino)uracil + NADPH + H+ -> NADP+ + 5-Amino-6-(5'-phosphoribitylamino)uracil in the cytosol. 5-Amino-6-(5-phosphoribitylamino)uracil:NADP+ 1'-oxidoreductase (R), encoded by RSc0715.
- 5-Amino-6-(5'-phosphoribitylamino)uracil + H2O -> Orthophosphate + 4-(1-D-Ribitylamino)-5-amino-2,6-dihydroxypyrimidine in the cytosol. PMDPHT, encoded by RSc0278.
- Pyridoxamine phosphate + H2O + Oxygen -> Pyridoxal phosphate + NH4+ + H2O2 in the cytosol. PYAM5PO, encoded by RSc0767.
- Pyridoxine phosphate + Oxygen <-> H2O2 + Pyridoxal phosphate in the cytosol. Pyridoxine 5-phosphate:oxygen oxidoreductase (deaminating), encoded by RSc0767.
- NAD+ + (S)-3-Hydroxytetradecanoyl-CoA <-> H+ + NADH + 3-Oxotetradecanoyl-CoA in the cytosol. (S)-3-Hydroxytetradecanoyl-CoA:NAD+ oxidoreductase, encoded by (no_ortholog) or (no_ortholog) or (RSc1759) or (RSc2534).
- (S)-Hydroxydecanoyl-CoA <-> H2O + trans-Dec-2-enoyl-CoA in the cytosol. (S)-Hydroxydecanoyl-CoA hydro-lyase, encoded by (no_ortholog) or (no_ortholog) or (RSc1298) or (RSc0267) or (no_ortholog).
- H2O + dGMP -> Deoxyguanosine + Orthophosphate in the cytosol. 2'-Deoxyguanosine 5'-monophosphate phosphohydrolase, encoded by RSc1204.
- (S)-Hydroxyoctanoyl-CoA <-> trans-Oct-2-enoyl-CoA + H2O in the cytosol. (S)-Hydroxyoctanoyl-CoA hydro-lyase, encoded by (no_ortholog) or (no_ortholog) or (RSc1298) or (RSc0267) or (no_ortholog).
- (S)-Hydroxyoctanoyl-CoA + NAD+ <-> 3-Oxooctanoyl-CoA + NADH + H+ in the cytosol. (S)-Hydroxyoctanoyl-CoA:NAD+ oxidoreductase, encoded by (no_ortholog) or (no_ortholog) or (RSc1759) or (RSc2534).
- NAD+ + (S)-Hydroxyhexanoyl-CoA <-> H+ + NADH + 3-Oxohexanoyl-CoA in the cytosol. (S)-Hydroxyhexanoyl-CoA:NAD+ oxidoreductase, encoded by (no_ortholog) or (no_ortholog) or (RSc1759) or (RSc2534).
- (S)-Hydroxyhexanoyl-CoA <-> H2O + trans-Hex-2-enoyl-CoA in the cytosol. (S)-Hydroxyhexanoyl-CoA hydro-lyase, encoded by (no_ortholog) or (no_ortholog) or (RSc1298) or (RSc0267) or (no_ortholog).
- Hexanoyl-CoA + FAD <-> trans-Hex-2-enoyl-CoA + FADH2 in the cytosol. Hexanoyl-CoA:(acceptor) 2,3-oxidoreductase, encoded by (RSc0537) or (RSc2020) or (RSc1762).
- Oxygen + NADH + H+ + 4-Hydroxyphenylacetate <-> 3,4-Dihydroxyphenylacetate + NAD+ + H2O in the cytosol. 4-hydroxyphenylacetate 3-monooxygenase, encoded by (no_ortholog) or (RSc0763).
- NAD+ + Mannitol <-> D-Fructose + H+ + NADH in the cytosol. D-Mannitol:NAD+ 2-oxidoreductase, encoded by RSc2129.
- D-Fructose + ATP -> D-Fructose 6-phosphate + H+ + ADP in the cytosol. ATP:D-fructose 6-phosphotransferase, encoded by RSp1280.
- UDP-2-acetamido-3-acetamidino-2,3-dideoxy-D-mannuronic acid + ManNac3NacA-(beta1,3)-Fuc2NAc-PP-Undecaprenyl -> UDP + H+ + Pseudomonas aeruginosa LPS - O5 antigen in the cytosol. Pseudomonas aeruginosa O5 antigen synthesi, encoded by RSp1009.
- H2O + 1,5-Gluconolactone -> H+ + D-Gluconic acid in the extra_organism. Gluconolactonase, no gene assigned.
- Pyridoxine + Oxygen <-> Pyridoxal + H2O2 in the cytosol. Pyridoxine:oxygen oxidoreductase (deaminating), encoded by RSc0767.
- Pyridoxamine + H2O + Oxygen <-> NH4+ + H2O2 + Pyridoxal in the cytosol. Pyridoxamine:oxygen oxidoreductase (deaminating), encoded by RSc0767.
- D-Mannose 6-phosphate <-> D-Mannose 1-phosphate in the cytosol. D-Mannose 6-phosphate 1,6-phosphomutase, encoded by RSc0691.
- UDP-2,3-diacetamido- 2,3-dideoxy-D-glucuronic acid -> UDP-N-acetyl-D-manosamine (2NAc3NAc) acid in the cytosol. UDP-2,3-diacetamido- 2,3-dideoxy-D-glucuronatre 2-epimerase, encoded by RSp0510.
- Quinate + NAD+ -> 3-Dehydroquinate + H+ + NADH in the cytosol. Quinate:NAD+ 5-oxidoreductase, no gene assigned.
- Oxygen + (S)-Dihydroorotate -> H2O2 + Orotate in the cytosol. (S)-Dihydroorotate:oxygen oxidoreductase, encoded by RSc1619.
- ATP + H2O -> H+ + Orthophosphate + ADP in the cytosol. atp consumption proxy, no gene assigned.
- H+ + NADH + Nitrate -> Nitrite + NAD+ + H2O in the cytosol. NADH:nitrate oxidoreductase (R), encoded by RSp1219.
- Nitrite + 2 H+ + Ferrocytochrome c -> H2O + Ferricytochrome c + Nitric oxide in the cytosol. Ferrocytochrome-c:oxygen oxidoreductase (R), encoded by RSc1728 and no_ortholog and no_ortholog and no_ortholog.
- 2 Nitric oxide + Ubiquinol-8 -> H2O + Nitrous oxide + Ubiquinone-8 in the cytosol. nitric-oxide reductase, encoded by (no_ortholog) or (no_ortholog) or (no_ortholog) or (no_ortholog) or (no_ortholog) or (RSp1505).
- Ubiquinol-8 + Nitrous oxide -> H2O + Nitrogen + Ubiquinone-8 in the cytosol. nitrous-oxide reductase precursor, encoded by RSp1368.
- 3 NADH + Nitrite + 5 H+ -> 3 NAD+ + 2 H2O + NH4+ in the cytosol. NTRIR2x, encoded by (RSp1222) or (RSc1088).
- 1,2-Diacylglycerol (PAO1) + 50 ATP -> 1,2-Diacyl-sn-glycerol 3-phosphate (PAO1) + 50 ADP + 50 H+ in the cytosol. Diacylglycerol kinase (PAO1), encoded by RSc2085.
- Chloroacetaldehyde + H2O + NAD+ -> H+ + Chloroacetic acid + NADH in the cytosol. Chloroacetaldehyde:NAD+ oxidoreductase, encoded by (RSp0229) or (RSc1456) or (no_ortholog) or (no_ortholog) or (RSc3128) or (RSc2110) or (no_ortholog) or (RSp1591).
- H+ + NADPH + GDP-4-dehydro-6-deoxy-L-mannose -> GDP-6-deoxy-L-mannose + NADP+ in the cytosol. dTDP-6-deoxy-L-mannose:NADP+ 4-oxidoreductase (R), encoded by RSc0683.
- N2-Acetyl-L-ornithine + H2O -> L-Ornithine + Acetate in the cytosol. acetylornithine deacetylation, encoded by (RSc1641) or (no_ortholog).
- H2O + Nicotinamide D-ribonucleotide -> N-Ribosylnicotinamide + Orthophosphate in the cytosol. Nicotinamide ribonucleotide phosphohydrolase, encoded by RSc1204.
- H2O + N-Ribosylnicotinamide -> H+ + D-Ribose + Nicotinamide in the cytosol. N-Ribosylnicotinamide ribohydrolase, encoded by RSc2548.
- NADH + Vanillate + Oxygen -> H2O + NAD+ + Formaldehyde + 3,4-Dihydroxybenzoate in the cytosol. Vanillate:oxygen oxidoreductase (demethylating), encoded by RSp0222 and RSp0223.
- H2O + Formaldehyde + NAD+ -> Formate + NADH + 2 H+ in the cytosol. Formaldehyde:NAD+ oxidoreductase, encoded by RSp0053.
- ATP + GDP <-> GTP + ADP in the cytosol. ATP:nucleoside-diphosphate phosphatransferase, encoded by RSc1211.
- H2O + dCMP -> Orthophosphate + Deoxycytidine in the cytosol. 2'-Deoxycytidine 5'-monophosphate phosphohydrolase, encoded by RSc1204.
- 3alpha,7alpha,26-Trihydroxy-5beta-cholestane + NAD+ -> H+ + NADH + 3alpha,7alpha-Dihydroxy-5beta-cholestan-26-al in the cytosol. 3alpha,7alpha,26-Trihydroxy-5beta-cholestane + NAD+ >=<3alpha,7alpha-Dihydroxy-5beta-cholestan-26-al + NADH, encoded by (RSp0229) or (RSc1456) or (no_ortholog) or (no_ortholog) or (RSc3128) or (RSc2110) or (no_ortholog) or (RSp1591).
- 3alpha,7alpha-Dihydroxy-5beta-cholestan-26-al + H2O + NAD+ -> H+ + 3alpha,7alpha-Dihydroxy-5beta-cholestanate + NADH in the cytosol. 3alpha,7alpha-Dihydroxy-5beta-cholestan-26-al:NAD+ oxidoreductase, encoded by (RSp0229) or (RSc1456) or (no_ortholog) or (no_ortholog) or (RSc3128) or (RSc2110) or (no_ortholog) or (RSp1591).
- Octanoyl-CoA + FAD -> trans-Oct-2-enoyl-CoA + FADH2 in the cytosol. Octanoyl-CoA:oxygen 2-oxidoreductase, encoded by (RSc0537) or (RSc2020) or (RSp0652).
- 2-Dehydro-3-deoxy-D-gluconate + ATP -> 2-Dehydro-3-deoxy-6-phospho-D-gluconate + H+ + ADP in the cytosol. ATP:2-dehydro-3-deoxy-D-gluconate 6-phosphotransferase, encoded by RSp1184.
- Undecaprenol + ATP -> H+ + Undecaprenyl phosphate + ADP in the cytosol. undecaprenol kinase, encoded by RSc0701.
- NAD+ + H2O + Betaine aldehyde -> Betaine + NADH + 2 H+ in the cytosol. p-Cumic alcohol:NAD+ oxidoreductase, encoded by (RSp0229) or (RSc1456) or (no_ortholog) or (no_ortholog) or (RSc3128) or (RSc2110) or (no_ortholog) or (RSp1591).
- Cob(I)alamin + ATP + H2O -> Cobamide coenzyme + Orthophosphate + Pyrophosphate in the cytosol. ATP:cob(I)alamin Co-beta-adenosyltransferase, encoded by RSp0616.
- FAD + trans-4-Hydroxy-L-proline -> L-1-Pyrroline-3-hydroxy-5-carboxylate + FADH2 in the cytosol. trans-4-Hydroxy-L-proline:NAD+ oxidoreductase, encoded by RSc3301.
- L-1-Pyrroline-3-hydroxy-5-carboxylate + NAD+ + 2 H2O -> L-erythro-4-Hydroxyglutamate + H+ + NADH in the cytosol. L-1-Pyrroline-3-hydroxy-5-carboxylate:NAD+ oxidoreductase, encoded by RSc3301.
- L-erythro-4-Hydroxyglutamate + H+ + NADH -> L-4-Hydroxyglutamate semialdehyde + H2O + NAD+ in the cytosol. L-erythro-4-Hydroxyglutamate:NAD+ oxidoreductase, encoded by RSc3301.
- 2 H+ + 2 O2.- -> H2O2 + Oxygen in the cytosol. Superoxide:superoxide oxidoreductase, encoded by (RSc2526) or (no_ortholog).
- Sarcosine + H2O + Oxygen -> Glycine + H2O2 + Formaldehyde in the cytosol. Sarcosine:oxygen oxidoreductase (demethylating), encoded by (RSc1103) or (RSp0047) or (RSp0046) or (RSc1104).
- Oxygen + H2O + Pyridoxamine phosphate -> Pyridoxal phosphate + H2O2 + NH4+ in the cytosol. Pyridoxamine-5'-phosphate:oxygen oxidoreductase (deaminating), encoded by RSc0767.
- Methanol + H2O2 -> 2 H2O + Formaldehyde in the cytosol. Hydorogen-peroxide:hydrogen-peroxide oxidoreductase, encoded by (RSc0754) or (no_ortholog) or (no_ortholog).
- (2S,3S)-3-Hydroxy-2-methylbutanoyl-CoA <-> 2-Methylbut-2-enoyl-CoA + H2O in the cytosol. (2S,3S)-3-Hydroxy-2-methylbutanoyl-CoA hydro-liase, encoded by (no_ortholog) or (no_ortholog) or (RSc1298) or (RSc0267) or (no_ortholog).
- 2-Methylbutanoyl-CoA + FAD <-> 2-Methylbut-2-enoyl-CoA + FADH2 in the cytosol. 2-Methylbutanoyl-CoA:(acceptor) 2,3-oxidoreductase, encoded by (RSc2020) or (no_ortholog) or (RSc1762) or (RSp0652) or (RSc0279).
- NADPH + Ubiquinone-8 -> semiquinone-8 + NADP+ in the cytosol. quinone oxidoreductase, encoded by RSc2184.
- (2S,3S)-3-Hydroxy-2-methylbutanoyl-CoA + NAD+ <-> H+ + NADH + 2-Methylacetoacetyl-CoA in the cytosol. (2S,3S)-3-Hydroxy-2-methylbutanoyl-CoA:NAD+ oxidoreductase, encoded by (no_ortholog) or (no_ortholog) or (RSc1759) or (RSc2534).
- 4-Aminobutanal -> H+ + H2O + 1-pyrroline in the cytosol. 4-aminobutanoate cyclization reaction, no gene assigned.
- 1-pyrroline + NAD+ + 2 H2O -> 4-Aminobutanoate + NADH + H+ in the cytosol. 1-pyrroline dehydrogenase, encoded by (RSp0229) or (RSc1456) or (no_ortholog) or (no_ortholog) or (RSc3128) or (RSc2110) or (no_ortholog) or (RSp1591).
- O-Phospho-L-serine + H2O -> L-Serine + Orthophosphate in the cytosol. L-O-Phosphoserine phosphohydrolase, encoded by RSc1640.
- H2O + Cytosine + H+ -> NH4+ + Uracil in the cytosol. Cytosine deaminase, encoded by RSc1594.
- 2-Propyn-1-al + H2O + NAD+ -> NADH + H+ + Propynoate in the cytosol. 2-Propyn-1-al:NAD+ oxidoreductase, encoded by (RSp0229) or (RSc1456) or (no_ortholog) or (no_ortholog) or (RSc3128) or (RSc2110) or (no_ortholog) or (RSp1591).
- H2O + L-Histidinol phosphate -> L-Histidinol + Orthophosphate in the cytosol. L-Histidinol-phosphate phosphohydrolase, no gene assigned.
- H2O + L-Histidinol + 2 NAD+ -> L-Histidine + 2 NADH + 3 H+ in the cytosol. L-Histidinol:NAD+ oxidoreductase, encoded by RSc2952.
- L-Histidine <-> NH4+ + Urocanate in the cytosol. L-Histidine ammonia-lyase, encoded by RSc2646.
- H2O + Urocanate -> 4-Imidazolone-5-propanoate in the cytosol. 4,5-Dihydro-4-oxo-5-imidazolepropanoate hydro-lyase (R), encoded by RSc2647.
- H2O + 4-Imidazolone-5-propanoate -> N-Formimino-L-glutamate in the cytosol. 4-Imidazolone-5-propanoate amidohydrolase, encoded by RSc2644.
- H2O + N-Formimino-L-glutamate -> L-Glutamate + Formamide in the cytosol. N-Formimino-L-glutamate formiminohydrolase, encoded by (no_ortholog) or (RSc2645).
- 4-Aminobutanal + H2O + NAD+ -> 4-Aminobutanoate + 2 H+ + NADH in the cytosol. 4-Aminobutanal:NAD+ 1-oxidoreductase, encoded by (RSp0229) or (RSc1456) or (no_ortholog) or (no_ortholog) or (RSc3128) or (RSc2110) or (no_ortholog) or (RSp1591).
- Uroporphyrinogen I -> Coproporphyrinogen I + 4 CO2 in the cytosol. Uroporphyrinogen I carboxy-lyase, encoded by RSc3303.
- D-Glycero-D-manno-heptose 7-phosphate + ATP -> D-Glycero-D-manno-heptose 1,7-bisphosphate + ADP + H+ in the cytosol. ATP + D-Glycero-D-manno-heptose 7-phosphate >=< ADP +D-Glycero-D-manno-heptose 1,7-bisphosphate, encoded by RSc0914.
- H2O + D-Glycero-D-manno-heptose 1,7-bisphosphate -> D-Glycero-D-manno-heptose 1-phosphate + Orthophosphate in the cytosol. D-Glycero-D-manno-heptose 1,7-bisphosphate + H2O >=<D-Glycero-D-manno-heptose 1-phosphate + Orthophosphate, encoded by RSc0523.
- D-Glycero-D-manno-heptose 1-phosphate + H+ + ATP -> Pyrophosphate + ADP-D-glycero-D-manno-heptose in the cytosol. ATP + D-Glycero-D-manno-heptose 1-phosphate >=< Pyrophosphate +ADP-D-glycero-D-manno-heptose, encoded by RSc0914.
- ADP-D-glycero-D-manno-heptose -> ADP-L-glycero-D-manno-heptose in the cytosol. ADP-D-glycero-D-manno-heptose 6-epimerase, encoded by RSc0915.
- H2O + D-Glucuronolactone <-> H+ + D-Glucuronate in the cytosol. D-Glucuronolactone lactonohydrolase, encoded by (RSp0229) or (RSc1456) or (no_ortholog) or (no_ortholog) or (RSc3128) or (RSc2110) or (no_ortholog) or (RSp1591).
- 4-Hydroxybenzoate + Oxygen + NADPH + H+ -> 3,4-Dihydroxybenzoate + NADP+ + H2O in the cytosol. 4-Hydroxybenzoate,NADH:oxygen oxidoreductase (3-hydroxylating), encoded by RSc2242.
- FAD + Decanoyl-CoA -> FADH2 + trans-Dec-2-enoyl-CoA in the cytosol. Decanoyl-CoA:(acceptor) 2,3-oxidoreductase, encoded by (RSc0537) or (RSc2020) or (RSp0652).
- Selenomethionine + H+ + ATP + H2O -> Orthophosphate + Se-Adenosylselenomethionine + Pyrophosphate in the cytosol. ATP:L-methione S-adenosyltransferase, encoded by RSc0134.
- H2O + N-(3-Oxododecanoyl)homoserine lactone -> homoserine lactone + 3-Oxododecanoate in the cytosol. 3-oxo-C12-homoserine lactone acylase, encoded by RSc2547.
- FAD + (S)-Malate -> FADH2 + Oxaloacetate in the cytosol. (S)-Malate:(acceptor) oxidoreductase, encoded by (no_ortholog) or (RSp0814).
- H+ + ATP + Nicotinamide D-ribonucleotide <-> Pyrophosphate + NAD+ in the cytosol. ATP:nicotinamide-nucleotide adenylyltransferase, encoded by RSc2193.
- Pyrophosphate + ATP <-> Inorganic triphosphate + ADP in the cytosol. ATP:polyphosphate phosphotransferase, encoded by RSc1536.
- H2O + P1,P4-Bis(5'-adenosyl) tetraphosphate <-> 2 ADP + 2 H+ in the cytosol. P1,P4-Bis(5'-nucleosyl)-tetraphosphate nucleotidebisphosphohydrolase, encoded by RSc0681.
- 4-Aminobenzoate + 2-Amino-4-hydroxy-6-hydroxymethyl-7,8-dihydropteridine -> H2O + Dihydropteroate in the cytosol. 2-Amino-4-hydroxy-6-hydroxymethyl-7,8-dihydropteridine:4-aminobenzoate2-amino-4-hydroxydihydropteridine-6-methenyltransferase, encoded by RSc1527.
- H+ + D-Glucose 1-phosphate + ATP -> ADPglucose + Pyrophosphate in the cytosol. ATP:alpha-D-glucose-1-phosphate adenyltransferase, no gene assigned.
- ADPglucose -> ADP + Glycogen + H+ in the cytosol. glycogen synthase (ADPGlc), encoded by RSp0242.
- 5-Methylcytosine + H2O + H+ -> Thymine + NH4+ in the cytosol. 5-Methylcytosine aminohydrolase, encoded by (RSc2366) or (RSc1594).
- H2O + N4-Acetylaminobutanal + NAD+ -> NADH + 4-Acetamidobutanoate + H+ in the cytosol. N4-Acetylaminobutanal:NAD+ oxidoreductase, encoded by (RSp0229) or (RSc1456) or (no_ortholog) or (no_ortholog) or (RSc3128) or (RSc2110) or (no_ortholog) or (RSp1591).
- H2O + cis-beta-D-Glucosyl-2-hydroxycinnamate -> D-Glucose + cis-2-Hydroxy cinnamate in the cytosol. beta-D-Glucosyl-2-coumarinate glucohydrolase, encoded by RSc0769.
- ATP + Shikimate -> H+ + Shikimate 3-phosphate + ADP in the cytosol. ATP:shikimate 3-phosphotransferase, encoded by RSc2970.
- alpha-Ribazole + Adenosine-GDP-cobinamide -> Cobamide coenzyme + GMP + H+ in the cytosol. Cobamide coenzyme + GMP >=< Adenosine-GDP-cobinamide +alpha-Ribazole (R), encoded by RSc2396.
- 4-Fumarylacetoacetate + H2O -> Acetoacetate + Fumarate + H+ in the cytosol. 4-Fumarylacetoacetate fumarylhydrola (R), encoded by RSp0690.
- NAD+ + (R)-3-Hydroxybutanoate <-> Acetoacetate + NADH + H+ in the cytosol. (R)-3-Hydroxybutanoate:NAD+ oxidoreductase, encoded by RSc1572.
- 5-Hydroxyindoleacetaldehyde + H2O + NAD+ -> 5-Hydroxyindoleacetate + H+ + NADH in the cytosol. 5-Hydroxyindoleacetaldehyde:NAD+ oxidoreductase, encoded by (RSp0229) or (RSc1456) or (no_ortholog) or (no_ortholog) or (RSc3128) or (RSc2110) or (no_ortholog) or (RSp1591).
- ADP + 2-Deoxy-D-ribose 5-phosphate + H+ <-> Deoxyribose + ATP in the cytosol. 2-Deoxy-D-ribose 5-phosphate + ADP >=< Deoxyribose + ATP, encoded by RSc1013.
- ATP + H+ + dIDP <-> dITP + ADP in the cytosol. ATP:nucleoside-diphosphate phosphatransferase, encoded by RSc1211.
- 2 H2O + D-Glucuronolactone + NAD+ -> NADH + 3 H+ + D-Glucarate in the cytosol. D-Glucuronolactone:NAD+ oxidoreductase, encoded by (RSp0229) or (RSc1456) or (no_ortholog) or (no_ortholog) or (RSc3128) or (RSc2110) or (no_ortholog) or (RSp1591).
- (S)-3-Hydroxy-3-methylglutaryl-CoA -> Acetoacetate + Acetyl-CoA in the cytosol. (S)-3-Hydroxy-3-methylglutaryl-CoA acetoacetate-lyase, encoded by RSc0261.
- NAD+ + ATP -> ADP + NADP+ + H+ in the cytosol. ATP:NAD+ 2'-phosphotransferase, encoded by RSc2650.
- 2-Hexaprenyl-3-methyl-6-methoxy-1,4-benzoquinone + H+ + NADPH + Oxygen -> H2O + 2-Hexaprenyl-3-methyl-5-hydroxy-6-methoxy-1,4-benzoquinone + NADP+ in the cytosol. 2-Hexaprenyl-3-methyl-6-methoxy-1,4-benzoquinone + Oxygen +NADPH >=<2-Hexaprenyl-3-methyl-5-hydroxy-6-methoxy-1,4-benzoquinone +NADP+ + H2O, encoded by RSc2854.
- H+ + 2-Carboxy-2,5-dihydro-5-oxofuran-2-acetate <-> 2-Oxo-2,3-dihydrofuran-5-acetate + CO2 in the cytosol. 4-Carboxymuconolactone carboxy-lyase, encoded by (no_ortholog) or (RSc2249).
- H2O + 2-Oxo-2,3-dihydrofuran-5-acetate <-> H+ + 3-Oxoadipate in the cytosol. 4-Carboxymethylbut-3-en-4-olide enol-lactonohydrolase, encoded by RSc2250.
- H2O + 2-Phosphoglycolate -> Glycolate + Orthophosphate in the cytosol. 2-Phosphoglycolate phosphohydrolase, encoded by (RSc2880) or (RSc0897).
- Glycolate + Oxygen -> Glyoxylate + H2O2 in the cytosol. (S)-2-Hydroxy-acid:oxygen 2-oxidoreductase, encoded by RSc2666.
- Propanoate + ATP + 2 H+ <-> Propinol adenylate + Pyrophosphate in the cytosol. Propanoate:CoA ligase (AMP-forming), encoded by (RSc1952) or (no_ortholog) or (RSc1518) or (RSp1265).
- H2O + Rha(alpha1,3)-Rha-(alpha1,2)-Rha-(alpha1,4)-N-acetylglucosamine pyrophosphorylundecaprenol -> Pseudomonas Common O Polysaccharide + N-Acetyl-D-glucosaminyldiphosphoundecaprenol in the cytosol. Pseudomonas Common O polysaccharide detachment, no gene assigned.
- IDP + ATP <-> ITP + ADP in the cytosol. ATP:nucleoside-diphosphate phosphatransferase, encoded by RSc1211.
- ATP + Palmitate + CoA <-> AMP + Palmitoyl-CoA + Pyrophosphate in the cytosol. Palmitate:CoA ligase (AMP-forming), encoded by (no_ortholog and no_ortholog) or (RSc2857) or (no_ortholog).
- FAD + Palmitoyl-CoA -> FADH2 + trans-Hexadec-2-enoyl-CoA in the cytosol. Palmitoyl-CoA:oxygen 2-oxidoreductase, encoded by (RSc0537) or (RSc2020) or (RSp0652).
- (3S)-hydroxydecanoyl-(3S)-hydroxydecanoyl-ACP + H2O -> acyl carrier protein + 3-hydroxydecanoyl-3-hydroxydecanoate in the cytosol. 3'-hydroxy-decanoyl-3-hydroxydecanoate-acp lyase, no gene assigned.
- CMP + ATP <-> ADP + CDP in the cytosol. ATP:CMP phosphotransferase, encoded by RSc0908.
- (S)-Lactaldehyde + NAD+ + H2O <-> (S)-Lactate + 2 H+ + NADH in the cytosol. (S)-Lactaldehyde:NAD+ oxidoreductase, encoded by (RSp0229) or (RSc1456) or (no_ortholog) or (no_ortholog) or (RSc3128) or (RSc2110) or (no_ortholog) or (RSp1591).
- H2O + Cellobiose -> 2 beta-D-Glucose in the cytosol. beta-D-Glucoside glucohydrolase, encoded by RSc0769.
- 2 Ferrocytochrome c + 2 H+ + H2O2 -> 2 Ferricytochrome c + 2 H2O in the cytosol. Ferrocytochrome-c:hydrogen-peroxide oxidoreductase, encoded by RSp0718.
- dAMP + H2O -> Deoxyadenosine + Orthophosphate in the cytosol. 2'-Deoxyadenosine 5'-monophosphate phosphohydrolase, encoded by RSc1204.
- H2O + H+ + Deoxyadenosine -> Deoxyinosine + NH4+ in the cytosol. Deoxyadenosine aminohydrolase, encoded by RSc2098.
- Chitobiose + H2O -> 2 N-Acetyl-D-glucosamine in the cytosol. Chitobiose + H2O >=< 2 N-Acetyl-D-glucosamine, encoded by RSc1068.
- CO2 + H2O <-> H+ + HCO3- in the cytosol. HCO3 equilibration reaction, encoded by (RSc0277) or (no_ortholog) or (no_ortholog).
- 3 H+ + HCO3- + Cyanate -> NH4+ + 2 CO2 in the cytosol. Cyanate aminohydrolase, encoded by RSp1630.
- Pyrophosphate + H2O -> H+ + 2 Orthophosphate in the cytosol. Pyrophosphate phosphohydrolase, encoded by RSc2349.
- 2 H2O2 -> 2 H2O + Oxygen in the cytosol. Hydorogen-peroxide:hydrogen-peroxide oxidoreductase, encoded by (no_ortholog) or (no_ortholog) or (RSp1581).
- (S)-1-Pyrroline-5-carboxylate + NADPH + 2 H+ -> L-Proline + NADP+ in the cytosol. L-Proline:NADP+ 5-oxidoreductase (R), encoded by RSc2684.
- L-Proline + FAD + H2O -> L-Glutamate 5-semialdehyde + FADH2 in the cytosol. Proline dehydrogenase, encoded by RSc3301.
- NAD+ + H2O + L-Glutamate 5-semialdehyde -> NADH + 2 H+ + L-Glutamate in the cytosol. L-Glutamate 5-semialdehyde:NAD+ oxidoreductase, encoded by RSc3301.
- L-Glutamate 5-semialdehyde <-> H2O + H+ + (S)-1-Pyrroline-5-carboxylate in the cytosol. L-Glutamate 5-semialdehyde >=< (S)-1-Pyrroline-5-carboxylate + H2O, no gene assigned.